filtered-Reactions.tbl (DriesClose/Validation-PaRMMoSaHN): chitin derivatives degradation
Organism: an organism or community that the file does not name
5 reactions and 4 genes.

1. N-Acetyl-D-glucosamine-6-phosphate amidohydrolase, EC 3.5.1.25, 3.5.1.80
   H2O + N-Acetyl-D-glucosamine 6-phosphate -> Acetate + D-Glucosamine phosphate  (cytosol)
   Genes: NOEMGP_12120

2. N-Acetyl-D-galactosamine 6-phosphate amidohydrolase, EC 3.5.1.25, 3.5.1.80
   H2O + N-Acetyl-D-galactosamine 6-phosphate <-> Acetate + D-Galactosamine 6-phosphate  (cytosol)
   Genes: NOEMGP_12120

3. D-glucosamine-6-phosphate aminohydrolase (ketol isomerizing), EC 3.5.99.6, 5.3.1.10
   H2O + D-Glucosamine phosphate -> NH3 + D-fructose-6-phosphate  (cytosol)
   Genes: NOEMGP_07645 or NOEMGP_12665

4. D-glucosamine-6-phosphate aminohydrolase (ketol isomerizing), EC 3.5.99.6, 5.3.1.10
   H2O + D-Glucosamine phosphate -> NH3 + 6-O-phosphonato-beta-D-fructofuranose  (cytosol)
   Genes: NOEMGP_07645 or NOEMGP_12665

5. N-Acetyl-D-glucosamine 1-phosphate 1,6-phosphomutase, EC 5.4.2.3, 2.7.5.2
   N-Acetyl-D-glucosamine 6-phosphate <-> N-Acetyl-D-glucosamine1-phosphate  (cytosol)
   Genes: NOEMGP_10765

Genes: NOEMGP_07645, NOEMGP_12665, NOEMGP_12120, NOEMGP_10765